EMBL GEMs Prevotella salivae DSM 15606: Transport
Organism: Prevotella salivae DSM 15606
53 reactions and 23 genes.
The model file names no subsystems; reactions are grouped by the subsystem or pathway that their identifiers have in BiGG, VMH, KEGG or MetaCyc, so a group may be only a fragment of its pathway.

1. 3  AMP transport inout via proton symport
   3'-AMP [extracellular space] + H+ [extracellular space] <-> H+ [cytosol] + 3'-AMP [cytosol]

2. 3  CMP transport in via proton symport
   3'-cmp [extracellular space] + H+ [extracellular space] <-> H+ [cytosol] + 3'-cmp [cytosol]

3. Guanosine 3  phsophate transport inout via proton symport
   3'-GMP [extracellular space] + H+ [extracellular space] <-> H+ [cytosol] + 3'-GMP [cytosol]

4. 3  UMP transport in via proton symport
   3'-UMP [extracellular space] + H+ [extracellular space] <-> H+ [cytosol] + 3'-UMP [cytosol]

5. L arabinitol transport via passive diffusion
   L Arabinitol [extracellular space] <-> L Arabinitol [cytosol]

6. N-Acetyl-D-glucosamine transport via PEP:Pyr PTS
   Phosphoenolpyruvate [cytosol] + N-Acetyl-D-glucosamine [extracellular space] -> N-Acetyl-D-glucosamine 6-phosphate [cytosol] + Pyruvate [cytosol]

7. Adenosine transport in via proton symport
   Adenosine [extracellular space] + H+ [extracellular space] -> Adenosine [cytosol] + H+ [cytosol]
   Genes: WP_007135427.1

8. Agmatine/putrescine antiporter (periplasm)
   Putrescine [cytosol] + Agmatine [periplasm] <-> Agmatine [cytosol] + Putrescine [periplasm]
   Genes: WP_007135238.1

9. L-arabinose transport via proton symport
   L-Arabinose [extracellular space] + H+ [extracellular space] <-> L-Arabinose [cytosol] + H+ [cytosol]
   Genes: WP_007133669.1

10. Cadmium transport out via ABC system, EC 3.6.3.46
   ATP [cytosol] + Cadmium [cytosol] + H2O [cytosol] -> ADP [cytosol] + H+ [cytosol] + Phosphate [cytosol] + Cadmium [extracellular space]
   Genes: WP_007134850.1

11. Oligo-cellulose (6) transport via ABC system
   ATP [cytosol] + H2O [cytosol] + Cellulose (n=6 repeating units) [extracellular space] -> ADP [cytosol] + H+ [cytosol] + Phosphate [cytosol] + Cellulose (n=6 repeating units) [cytosol]

12. Choline sulfate transport in via ABC system
   ATP [cytosol] + H2O [cytosol] + Choline sulfate [extracellular space] -> ADP [cytosol] + H+ [cytosol] + Phosphate [cytosol] + Choline sulfate [cytosol]

13. Chromate transport out via proton antiport
   H+ [extracellular space] + Chromate [cytosol] -> H+ [cytosol] + Chromate [extracellular space]
   Genes: WP_007135814.1 or WP_007135815.1

14. Copper export via ATPase, EC 3.6.3.4
   ATP [cytosol] + Cu2+ [cytosol] + H2O [cytosol] -> ADP [cytosol] + H+ [cytosol] + Phosphate [cytosol] + Cu2+ [extracellular space]
   Genes: WP_007135534.1 or WP_007135535.1

15. Cys Gly transport in via symport
   Cys-Gly [extracellular space] + H+ [extracellular space] -> Cys-Gly [cytosol] + H+ [cytosol]

16. L cystine transport via ABC system
   ATP [cytosol] + H2O [cytosol] + L-Cystathionine [extracellular space] -> ADP [cytosol] + L-Cystathionine [cytosol] + H+ [cytosol] + Phosphate [cytosol]

17. Cytidine transport in via proton symport
   Cytidine [extracellular space] + H+ [extracellular space] -> Cytidine [cytosol] + H+ [cytosol]
   Genes: WP_007135427.1

18. Dodecanoate transport via proton symport
   Dodecanoate (n-C12:0) [periplasm] + H+ [periplasm] -> Dodecanoate (n-C12:0) [cytosol] + H+ [cytosol]

19. Dihydroxyacetone transport via facilitated diffusion
   Dihydroxyacetone [extracellular space] <-> Dihydroxyacetone [cytosol]

20. Ethanesulfonate transport via ABC system
   ATP [cytosol] + H2O [cytosol] + Ethanesulfonate [extracellular space] -> ADP [cytosol] + H+ [cytosol] + Phosphate [cytosol] + Ethanesulfonate [cytosol]

21. Iron (II) transport via ABC system
   ATP [cytosol] + H2O [cytosol] + Fe2+ [extracellular space] -> ADP [cytosol] + Fe2+ [cytosol] + H+ [cytosol] + Phosphate [cytosol]
   Genes: WP_007133755.1 or WP_007135459.1

22. Iron  III  dicitrate transport via ABC system
   ATP [cytosol] + H2O [cytosol] + 2 Citrate [extracellular space] + Fe3+ [extracellular space] -> ADP [cytosol] + 2 Citrate [cytosol] + Fe3+ [cytosol] + H+ [cytosol] + Phosphate [cytosol]
   Genes: WP_007135049.1 or WP_044079210.1

23. D-galactonate transport via proton symport, reversible
   D-Galactonate [extracellular space] + H+ [extracellular space] <-> D-Galactonate [cytosol] + H+ [cytosol]
   Genes: WP_007135746.1

24. D galactose transport in via proton symport
   D-Galactose [extracellular space] + H+ [extracellular space] -> D-Galactose [cytosol] + H+ [cytosol]
   Genes: WP_007134445.1

25. Galactitol transport via PEP:Pyr PTS
   Phosphoenolpyruvate [cytosol] + Galactitol [extracellular space] -> Galactitol 1-phosphate [cytosol] + Pyruvate [cytosol]

26. D-galacturonate transport via proton symport, reversible
   D-Galacturonate [extracellular space] + H+ [extracellular space] <-> D-Galacturonate [cytosol] + H+ [cytosol]
   Genes: WP_007134343.1

27. D-glucuronate transport via proton symport, reversible
   D-Glucuronate [extracellular space] + H+ [extracellular space] <-> D-Glucuronate [cytosol] + H+ [cytosol]
   Genes: WP_007134343.1

28. Glucan transport via ATP transporter
   ATP [cytosol] + H2O [cytosol] + Beta-1,3/1,4-glucan (Barley, n=6, Glc beta1->3,4 Glc) [extracellular space] -> ADP [cytosol] + H+ [cytosol] + Phosphate [cytosol] + Beta-1,3/1,4-glucan (Barley, n=6, Glc beta1->3,4 Glc) [cytosol]

29. Glucan transport via ATP transporter
   ATP [cytosol] + H2O [cytosol] + Beta-1,3/1,4-glucan (Barley, n=4, Glc beta1->3,4 Glc) [extracellular space] -> ADP [cytosol] + H+ [cytosol] + Phosphate [cytosol] + Beta-1,3/1,4-glucan (Barley, n=4, Glc beta1->3,4 Glc) [cytosol]

30. Glycerol 3 phosphate transport in via proton symport
   Glycerol 3-phosphate [extracellular space] + H+ [extracellular space] -> Glycerol 3-phosphate [cytosol] + H+ [cytosol]
   Genes: WP_007133511.1

31. Glycerol-3-phosphate : phosphate antiporter
   Phosphate [cytosol] + Glycerol 3-phosphate [extracellular space] -> Glycerol 3-phosphate [cytosol] + Phosphate [extracellular space]
   Genes: WP_007133511.1

32. Hexadecanoate transport via proton symport
   H+ [periplasm] + Hexadecanoate (n-C16:0) [periplasm] -> H+ [cytosol] + Hexadecanoate (n-C16:0) [cytosol]
   Genes: WP_007135502.1

33. L histidine reversible transport via proton symport
   H+ [extracellular space] + L-Histidine [extracellular space] <-> H+ [cytosol] + L-Histidine [cytosol]

34. Indoleacetaldehyde transport  extracellular
   Indole 3 acetaldehyde [cytosol] <-> Indole 3 acetaldehyde [extracellular space]

35. Inosine transport in via proton symport
   H+ [extracellular space] + Inosine [extracellular space] -> H+ [cytosol] + Inosine [cytosol]
   Genes: WP_007135427.1

36. Laminoribiose transport via ABC-transporter
   ATP [cytosol] + H2O [cytosol] + Laminaribiose [extracellular space] -> ADP [cytosol] + H+ [cytosol] + Phosphate [cytosol] + Laminaribiose [cytosol]

37. Maltotriose transport via ABC system, EC 3.6.3
   ATP [cytosol] + H2O [cytosol] + Maltotriose [extracellular space] -> ADP [cytosol] + H+ [cytosol] + Maltotriose [cytosol] + Phosphate [cytosol]

38. Magnesium transport via ABC system, EC 3.6.3.2
   ATP [cytosol] + H2O [cytosol] + Magnesium [extracellular space] -> ADP [cytosol] + H+ [cytosol] + Magnesium [cytosol] + Phosphate [cytosol]
   Genes: WP_007135810.1

39. Manganese transport via ABC system, EC 3.6.3.35
   ATP [cytosol] + H2O [cytosol] + Mn2+ [extracellular space] -> ADP [cytosol] + H+ [cytosol] + Mn2+ [cytosol] + Phosphate [cytosol]
   Genes: WP_007134185.1 and WP_007134186.1 and WP_007134453.1

40. Manganese transport in via proton symport
   H+ [extracellular space] + Mn2+ [extracellular space] -> H+ [cytosol] + Mn2+ [cytosol]
   Genes: WP_007134774.1

41. Nickel transport via ABC system, EC 3.6.3.24
   ATP [cytosol] + H2O [cytosol] + Nickel [extracellular space] -> ADP [cytosol] + H+ [cytosol] + Nickel [cytosol] + Phosphate [cytosol]

42. O-antigen unit (O5) translocase
   H+ [periplasm] + Undecaprenyl diphosphate galactose-rhamnose-mannose-abequose-acetyl [cytosol] -> H+ [cytosol] + Undecaprenyl diphosphate galactose-rhamnose-mannose-abequose-acetyl [periplasm]

43. O-antigen unit (O5) translocase
   Undecaprenyl diphosphate galactose-rhamnose-mannose-abequose-acetyl [periplasm] -> Undecaprenyl diphosphate galactose-rhamnose-mannose-abequose-acetyl [extracellular space]

44. Pdima translocase
   Phthiocerol dimycocerosate A (Mtb) [cytosol] -> Phthiocerol dimycocerosate A (Mtb) [extracellular space]

45. Thymidine transport in via proton symport
   H+ [extracellular space] + Thymidine [extracellular space] -> H+ [cytosol] + Thymidine [cytosol]
   Genes: WP_007135427.1

46. Thymine transport inout via proton symport
   H+ [extracellular space] + Thymine [extracellular space] <-> H+ [cytosol] + Thymine [cytosol]

47. Trehalose  transport via ABC system
   ATP [cytosol] + H2O [cytosol] + Trehalose [extracellular space] -> ADP [cytosol] + H+ [cytosol] + Phosphate [cytosol] + Trehalose [cytosol]

48. Tetradecanoate transport via proton symport
   H+ [periplasm] + Tetradecanoate (n-C14:0) [periplasm] -> H+ [cytosol] + Tetradecanoate (n-C14:0) [cytosol]

49. Uracil transport in via proton symport
   H+ [extracellular space] + Uracil [extracellular space] -> H+ [cytosol] + Uracil [cytosol]
   Genes: WP_007135189.1

50. Xylotriose ABC transport
   ATP [cytosol] + H2O [cytosol] + Xylotriose [extracellular space] -> ADP [cytosol] + H+ [cytosol] + Phosphate [cytosol] + Xylotriose [cytosol]

51. Oligo-xylan ABC transport
   ATP [cytosol] + H2O [cytosol] + Xylan (4 backbone units, 1 glcur side chain) [extracellular space] -> ADP [cytosol] + H+ [cytosol] + Phosphate [cytosol] + Xylan (4 backbone units, 1 glcur side chain) [cytosol]

52. Xylobiose ABC transport
   ATP [cytosol] + H2O [cytosol] + Xylobiose [extracellular space] -> ADP [cytosol] + H+ [cytosol] + Phosphate [cytosol] + Xylobiose [cytosol]

53. Zinc transport via ABC system, EC 3.6.3.5
   ATP [cytosol] + H2O [cytosol] + Zinc [extracellular space] -> ADP [cytosol] + H+ [cytosol] + Phosphate [cytosol] + Zinc [cytosol]
   Genes: WP_007134185.1 and WP_007134186.1 and WP_007134453.1